Desulfovibrio sp. 3_1_syn3 (cgj-tang/MAMBO_MCMC_run): Porphyrin and chlorophyll metabolism
Organism: Desulfovibrio sp.
6 reactions and 7 genes.
The model file names no subsystems; reactions are grouped by the subsystem or pathway that their identifiers have in BiGG, VMH, KEGG or MetaCyc, so a group may be only a fragment of its pathway.

1. cob(I)yrinic acid a,c-diamide adenosyltransferase (CYRDAAT), EC 2.5.1.17
   ATP + Cob(I)yrinate a,c diamide + H+ -> Adenosyl cobyrinate diamide + triphosphate(5-)  (cytosol)
   Genes: 0000000.0.peg.3097

2. precorrin-3B C17-methyltransferase (PC17M), EC 2.1.1.131
   S-Adenosyl-L-methionine + Precorrin 3B -> S-Adenosyl-L-homocysteine + 3 H+ + Precorrin 4  (cytosol)
   Genes: 0000000.0.peg.1189

3. precorrin-4 C11-methyltransferase (PC11M), EC 2.1.1.133
   S-Adenosyl-L-methionine + Precorrin 4 -> S-Adenosyl-L-homocysteine + H+ + Precorrin 5  (cytosol)
   Genes: 0000000.0.peg.12

4. precorrin-2 C20-methyltransferase (PC20M), EC 2.1.1.130
   S-Adenosyl-L-methionine + dihydrosirohydrochlorin -> S-Adenosyl-L-homocysteine + H+ + Precorrin 3 A  (cytosol)
   Genes: 0000000.0.peg.2118

5. precorrin-6Y C5,15-methyltransferase (decarboxylating) (PC6YM), EC 2.1.1.132
   2 S-Adenosyl-L-methionine + Precorrin 6B -> 2 S-Adenosyl-L-homocysteine + CO2 + 2 H+ + Precorrin 8  (cytosol)
   Genes: 0000000.0.peg.11 or 0000000.0.peg.11

6. Hydrogenobyrinate  <=> Hydrogenobyrinate a,c diamide (R05224), EC 6.3.5.9, 6.3.5.11
   2 ATP + 2 L-glutamine + H2O + Hydrogenobyrinate -> 2 ADP + 2 L-glutamate(1-) + H+ + Hydrogenobyrinate a,c diamide + Diphosphate  (cytosol)
   Genes: 0000000.0.peg.393 or 0000000.0.peg.678

Genes: 0000000.0.peg.3097, 0000000.0.peg.12, 0000000.0.peg.1189, 0000000.0.peg.2118, 0000000.0.peg.11, 0000000.0.peg.393, 0000000.0.peg.678